Starch and sucrose metabolism in an organism or community that the file does not name
Subsystem of SRR9222324.asm1 (Gibbons-Lab/2021_microbiome_course_data), a genome-scale metabolic model of an organism or community that the file does not name. It holds 11 reactions and 9 genes.
The model file names no subsystems; reactions are grouped by the subsystem or pathway that their identifiers have in BiGG, VMH, KEGG or MetaCyc, so a group may be only a fragment of its pathway.

1. Beta-glucoside kinase
   ATP + Cellobiose + H2O -> ADP + D-Glucose 6-phosphate + D-Glucose + H+  (cytosol)
   Genes: k141_34_128
   MetaNetX MNXR96243

2. Maltose 6  phosphate glucosidase, EC 3.2.1.122
   H2O + Maltose 6'-phosphate <-> D-Glucose 6-phosphate + D-Glucose  (cytosol)
   Rhea 20421, 20422; KEGG R00838, R06115; MetaNetX MNXR101336

3. Glycogen synthase  ADPGlc   4 units
   4 ADPglucose -> 4 ADP + Glycogen 4 units linear glucan + 4 H+  (cytosol)
   Genes: k141_39_47

4. 1 4 alpha glucan branching enzyme  glyg4n   bglyg4n
   Glycogen 4 units linear glucan -> Branching glycogen 4 units  (cytosol)
   Genes: k141_40_17

5. Glycogen debranching enzyme  bglyg4n   glyg4n
   Branching glycogen 4 units -> Glycogen 4 units linear glucan  (cytosol)
   Genes: k141_13_262

6. Isoamylase
   Branching glycogen 4 units + H2O -> Maltotetraose  (cytosol)
   Genes: k141_13_262

7. RXN-12960
   ATP + Maltose <-> ADP + H+ + Alpha-maltose 1-phosphate  (cytosol)
   Genes: k141_16_132

8. Maltosyltransferase  4 units specific
   2 Alpha-maltose 1-phosphate -> Glycogen 4 units linear glucan + 2 Phosphate  (cytosol)
   Genes: k141_39_63

9. Alpha glucosidase, EC 3.2.1.20
   H2O + Maltose -> 2 D-Glucose  (cytosol)
   Genes: k141_16_132 or k141_34_149
   KEGG R00028; MetaNetX MNXR101350

10. MNXR86162
   Maltose + Phosphate -> H2O + Maltose 6'-phosphate  (cytosol)
   Genes: k141_34_14

11. PGMT_2
   Beta D Glucose 1 phosphate -> D-Glucose 6-phosphate  (cytosol)
   Genes: k141_33_3

Genes: k141_34_128, k141_40_17, k141_39_47, k141_13_262, k141_16_132, k141_34_149, k141_39_63, k141_34_14, k141_33_3